One subsystem of KBase model GCF_002222615.2, a genome-scale metabolic model of Bacteroides caccae: 9 reactions and 12 genes.
The model file names no subsystems; reactions are grouped by the subsystem or pathway that their identifiers have in BiGG, VMH, KEGG or MetaCyc, so a group may be only a fragment of its pathway.

reaction | equation | compartment | EC | gene rule | PMID
ATP:D-tagatose-6-phosphate 1-phosphotransferase | ATP + D-Tagatose 6-phosphate <-> ADP + H+ + D-Tagatose 1,6-biphosphate | cytosol | 2.7.1.11, 2.7.1.144, 2.7.1.56 | CGC64_RS04320 and CGC64_RS18165 | -
UDPglucose 4-epimerase | UDP-glucose <-> UDP-galactose | cytosol | 5.1.3.2 | CGC64_RS18495 and CGC64_RS12055 and CGC64_RS12120 | -
UDP-D-galactopyranose furanomutase | UDP-galactose <-> UDP-D-galacto-1,4-furanose | cytosol | 5.4.99.9 | CGC64_RS13050 and CGC64_RS04370 and CGC64_RS04425 | -
a-galactosidase (stachyose) | H2O + Stachyose -> Galactose + Melitose | cytosol | 3.2.1.22 | CGC64_RS04685 and CGC64_RS03500 | -
melibiose galactohydrolase | H2O + Melibiose <-> D-Glucose + Galactose | cytosol | 3.2.1.22 | CGC64_RS04685 and CGC64_RS03500 | -
ATP:D-galactose 1-phosphotransferase | ATP + Galactose <-> ADP + H+ + D-Galactose 1-phosphate | cytosol | 2.7.1.6 | CGC64_RS10355 | -
Raffinose galactohydrolase | H2O + Melitose -> Sucrose + Galactose | cytosol | 3.2.1.22 | CGC64_RS04685 and CGC64_RS03500 | -
Raffinose fructohydrolase | H2O + Melitose -> D-Fructose + Melibiose | cytosol | 3.2.1.26 | CGC64_RS16890 | -
rxn03838 | H2O + Manninotriose -> Galactose + Melibiose | cytosol | 3.2.1.22 | CGC64_RS04685 and CGC64_RS03500 | -

Subsystem: Galactose metabolism